One subsystem of AGORA2 Bacillus cereus m1550, a genome-scale metabolic model of Bacillus cereus m1550, version 2.01: 22 reactions and 38 genes.

reaction | equation | compartment | EC | gene rule | PMID
aspartate kinase, irreversible | L-aspartate + ATP => 4-Phospho-L-aspartate + ADP | cytosol | - | 526969.3.1528.peg or 526969.3.3680.peg | -
aspartate-semialdehyde dehydrogenase | L-Aspartate 4-semialdehyde + Nicotinamide adenine dinucleotide phosphate + hydrogenphosphate <=> 4-Phospho-L-aspartate + proton + Nicotinamide adenine dinucleotide phosphate - reduced | cytosol | 1.2.1.11 | 526969.3.2200_2.peg or 526969.3.3679_2.peg | -
choline dehydrogenase | Choline + Nicotinamide adenine dinucleotide => betaine aldehyde + proton + Nicotinamide adenine dinucleotide - reduced | cytosol | 1.1.1.-, 1.1.1.1 | WP_000901743.1 or BCERE0011_RS20770 or WP_000438851.1 or BCERE0011_RS26865 or WP_001158672.1 or BCERE0011_RS10500 or WP_000645269.1 or WP_000644506.1 | -
L-Serine hydro-lyase (adding homocysteine) | Hydrogen sulfide + L-serine => L-cysteine + Water | cytosol | - | BCERE0011_RS21010 | -
pro-D[c]:oxygen oxidoreductase (deaminating) | O2 + D-proline => 1-pyrroline-2-carboxylate + Hydrogen peroxide + proton | cytosol | 1.4.3.3 | BCERE0011_RS13325 | -
Glycine Hydroxymethyltransferase, Reversible | L-serine + 5,6,7,8-Tetrahydrofolate <=> Glycine + Water + 5,10-Methylenetetrahydrofolate | cytosol | 2.1.2.1 | 526969.3.5077.peg | -
glycine-cleavage complex | Glycine + proton + Lipoylprotein => S-Aminomethyldihydrolipoylprotein + Carbon dioxide | cytosol | 1.4.4.2 | BCERE0011_RS20275 or BCERE0011_RS20280 | -
glycine cleavage complex | S-Aminomethyldihydrolipoylprotein + 5,6,7,8-Tetrahydrofolate => Dihydrolipolprotein + 5,10-Methylenetetrahydrofolate + Ammonium | cytosol | 2.1.2.10 | (BCERE0011_RS24105 and BCERE0011_RS20285) or (BCERE0011_RS01855 or WP_000088594.1) | -
glycine-cleavage complex | Dihydrolipolprotein + Nicotinamide adenine dinucleotide => proton + Lipoylprotein + Nicotinamide adenine dinucleotide - reduced | cytosol | 1.8.1.4 | (BCERE0011_RS24105 and unknown gene) or (BCERE0011_RS20275 and BCERE0011_RS24105 and BCERE0011_RS20280) | -
glycine C-acetyltransferase irreversible | Acetyl-CoA + Glycine => L-2-amino-3-oxobutanoic acid + Coenzyme A | cytosol | - | 526969.3.247_4.peg | -
glycerate dehydrogenase | proton + 3-hydroxypyruvate + Nicotinamide adenine dinucleotide - reduced <=> D-glycerate + Nicotinamide adenine dinucleotide | cytosol | 1.1.1.29 | (BCERE0011_RS23645 or BCERE0011_RS06685) or (BCERE0011_RS06685 or BCERE0011_RS23645) or WP_001062858.1 or (BCERE0011_RS06685 or BCERE0011_RS23645) | -
Glycerate dehydrogenase (NADP) | proton + 3-hydroxypyruvate + Nicotinamide adenine dinucleotide phosphate - reduced <=> D-glycerate + Nicotinamide adenine dinucleotide phosphate | cytosol | 1.1.1.79, 1.1.1.81 | (BCERE0011_RS06685 or BCERE0011_RS23645) or (BCERE0011_RS23645 or BCERE0011_RS06685) | -
homoserine dehydrogenase (NADH) | L-homoserine + Nicotinamide adenine dinucleotide <=> L-Aspartate 4-semialdehyde + proton + Nicotinamide adenine dinucleotide - reduced | cytosol | 1.1.1.3 | 526969.3.1544.peg or 526969.3.2308.peg or 526969.3.5166.peg | -
homoserine dehydrogenase (NADPH) | L-homoserine + Nicotinamide adenine dinucleotide phosphate <=> L-Aspartate 4-semialdehyde + proton + Nicotinamide adenine dinucleotide phosphate - reduced | cytosol | 1.1.1.3 | 526969.3.1544.peg or 526969.3.2308.peg or 526969.3.5166.peg | -
homoserine kinase | ATP + L-homoserine => ADP + proton + O-phosphonato-L-homoserine(2-) | cytosol | 2.7.1.39 | 526969.3.1542_6.peg | -
Threonine Synthase | Water + O-phosphonato-L-homoserine(2-) => hydrogenphosphate + L-threonine | cytosol | 4.2.3.1 | 526969.3.1543.peg | -
L-threonine dehydrogenase | Nicotinamide adenine dinucleotide + L-threonine => L-2-amino-3-oxobutanoic acid + proton + Nicotinamide adenine dinucleotide - reduced | cytosol | 1.1.1.103 | 526969.3.248.peg | -
L-Threonine Deaminase | L-threonine => 2-Oxobutanoate + Ammonium | cytosol | 4.3.1.19 | 526969.3.1494_3.peg or 526969.3.2163_2.peg | -
3-Phospho-D-glycerateNAD+ 2-oxidoreductase | 3-Phospho-D-glycerate + Nicotinamide adenine dinucleotide <=> 3-phosphonatooxypyruvate(3-) + proton + Nicotinamide adenine dinucleotide - reduced | cytosol | 1.1.1.95 | 526969.3.3042.peg | -
Phosphoserine Transaminase | 3-phosphonatooxypyruvate(3-) + L-glutamate => 2-Oxoglutarate + O-Phospho-L-serine | cytosol | 2.6.1.52 | 526969.3.3041_2.peg | -
sarcosine oxidase | Water + O2 + Sarcosine => formaldehyde + Glycine + Hydrogen peroxide | cytosol | 1.5.3.1 | unknown gene and BCERE0011_RS13345 | -
d_Serine deaminase | D-serine => Ammonium + Pyruvate | cytosol | 4.3.1.18 | BCERE0011_RS08265 or WP_000658529.1 | -

Subsystem: Glycine, serine, alanine, and threonine metabolism